Pathway: Metabolic pathways - Alistipes onderdonkii subsp. vulgaris (part 2 of 5)
KEGG pathway aok01100
Organism: Alistipes onderdonkii subsp. vulgaris (Prokaryotes > Bacteria > Bacteroidota > Alistipes)
Derived from the reference map by orthology, which does not show that the pathway is active here.

[Pentose phosphate pathway, non-oxidative phase, fructose-6P => ribose-5P (module M00007, complete in this genome)]
(1) D-Fructose 6-phosphate + D-Glyceraldehyde 3-phosphate <=> D-Erythrose 4-phosphate + D-Xylulose 5-phosphate (R01067, EC 2.2.1.1). Catalysed by transketolase: A3BBH6_20030.
(2) D-Erythrose 4-phosphate + D-Fructose 6-phosphate <=> Sedoheptulose 7-phosphate + D-Glyceraldehyde 3-phosphate. Sedoheptulose 7-phosphate + D-Glyceraldehyde 3-phosphate <=> D-Erythrose 4-phosphate + D-Fructose 6-phosphate (R08575, EC 2.2.1.2). Catalysed by transaldolase: A3BBH6_08250, tal (A3BBH6_17240).
(3) Sedoheptulose 7-phosphate + D-Glyceraldehyde 3-phosphate <=> D-Ribose 5-phosphate + D-Xylulose 5-phosphate (R01641, EC 2.2.1.1). Catalysed by transketolase: A3BBH6_20030.
(4) D-Xylulose 5-phosphate <=> D-Ribulose 5-phosphate. D-Ribulose 5-phosphate <=> D-Xylulose 5-phosphate (R01529, EC 5.1.3.1). Catalysed by ribulose-phosphate 3-epimerase: A3BBH6_02300.
(5) D-Ribulose 5-phosphate <=> D-Ribose 5-phosphate. D-Ribose 5-phosphate <=> D-Ribulose 5-phosphate (R01056, EC 5.3.1.6). Catalysed by ribose 5-phosphate isomerase B: A3BBH6_02600.

[Coenzyme A biosynthesis, pantothenate => CoA (module M00120, complete in this genome)]
(1) Pantothenate <=> D-4'-Phosphopantothenate. ATP + Pantothenate <=> ADP + D-4'-Phosphopantothenate (R03018, EC 2.7.1.33). Catalysed by type III pantothenate kinase: coaX (A3BBH6_03320).
(2) D-4'-Phosphopantothenate <=> (R)-4'-Phosphopantothenoyl-L-cysteine. CTP + D-4'-Phosphopantothenate + L-Cysteine <=> CMP + Diphosphate + (R)-4'-Phosphopantothenoyl-L-cysteine (R04231, EC 6.3.2.5). Catalysed by phosphopantothenoylcysteine decarboxylase / phosphopantothenate---cysteine ligase: A3BBH6_18120.
(3) (R)-4'-Phosphopantothenoyl-L-cysteine <=> Pantetheine 4'-phosphate. (R)-4'-Phosphopantothenoyl-L-cysteine <=> Pantetheine 4'-phosphate + CO2 (R03269, EC 4.1.1.36). Catalysed by phosphopantothenoylcysteine decarboxylase / phosphopantothenate---cysteine ligase: A3BBH6_18120.
(4) Pantetheine 4'-phosphate <=> Dephospho-CoA. ATP + Pantetheine 4'-phosphate <=> Diphosphate + Dephospho-CoA (R03035, EC 2.7.7.3). Catalysed by pantetheine-phosphate adenylyltransferase: coaD (A3BBH6_19730).
(5) Dephospho-CoA <=> CoA. ATP + Dephospho-CoA <=> ADP + CoA (R00130, EC 2.7.1.24). Catalysed by dephospho-CoA kinase: coaE (A3BBH6_24170).

[CMP-KDO biosynthesis, ribulose-5P => CMP-KDO (module M00063, complete in this genome)]
(1) D-Ribulose 5-phosphate <=> D-Arabinose 5-phosphate. D-Arabinose 5-phosphate <=> D-Ribulose 5-phosphate (R01530, EC 5.3.1.13). Catalysed by arabinose-5-phosphate isomerase: A3BBH6_03020.
(2) D-Arabinose 5-phosphate <=> 3-Deoxy-D-manno-octulosonate 8-phosphate. 3-Deoxy-D-manno-octulosonate 8-phosphate + Orthophosphate <=> Phosphoenolpyruvate + D-Arabinose 5-phosphate + H2O (R03254, EC 2.5.1.55). Catalysed by 2-dehydro-3-deoxyphosphooctonate aldolase (KDO 8-P synthase): kdsA (A3BBH6_03030).
(3) 3-Deoxy-D-manno-octulosonate 8-phosphate <=> 3-Deoxy-D-manno-octulosonate. 3-Deoxy-D-manno-octulosonate 8-phosphate + H2O <=> 3-Deoxy-D-manno-octulosonate + Orthophosphate (R03350, EC 3.1.3.45). Catalysed by 3-deoxy-D-manno-octulosonate 8-phosphate phosphatase (KDO 8-P phosphatase): kdsC (A3BBH6_13420).
(4) 3-Deoxy-D-manno-octulosonate <=> CMP-3-deoxy-D-manno-octulosonate. CTP + 3-Deoxy-D-manno-octulosonate <=> Diphosphate + CMP-3-deoxy-D-manno-octulosonate (R03351, EC 2.7.7.38). Catalysed by 3-deoxy-manno-octulosonate cytidylyltransferase (CMP-KDO synthetase): kdsB (A3BBH6_03040).

[Histidine degradation, histidine => N-formiminoglutamate => glutamate (module M00045, complete in this genome)]
(1) L-Histidine <=> Urocanate. L-Histidine <=> Urocanate + Ammonia (R01168, EC 4.3.1.3). Catalysed by histidine ammonia-lyase: hutH2 (A3BBH6_11970), hutH1 (A3BBH6_26850).
(2) Urocanate <=> 4-Imidazolone-5-propanoate. 4-Imidazolone-5-propanoate <=> Urocanate + H2O (R02914, EC 4.2.1.49). Catalysed by urocanate hydratase: hutU (A3BBH6_26840).
(3) 4-Imidazolone-5-propanoate <=> N-Formimino-L-glutamate. 4-Imidazolone-5-propanoate + H2O <=> N-Formimino-L-glutamate (R02288, EC 3.5.2.7). Catalysed by imidazolonepropionase: hutI (A3BBH6_26860).
(4) N-Formimino-L-glutamate <=> N-Formyl-L-glutamate. Reaction R02286. No gene is listed for this step.
(5) N-Formyl-L-glutamate <=> L-Glutamate. Reaction R00525. No gene is listed for this step.
- Alternative to steps 4-5: N-Formimino-L-glutamate <=> L-Glutamate. 5-Formiminotetrahydrofolate + L-Glutamate <=> Tetrahydrofolate + N-Formimino-L-glutamate (R02287, EC 2.1.2.5). Catalysed by glutamate formiminotransferase / formiminotetrahydrofolate cyclodeaminase: A3BBH6_26830.

[Isoleucine biosynthesis, pyruvate => 2-oxobutanoate (module M00535, complete in this genome)]
(1) Pyruvate <=> (R)-2-Methylmalate. Acetyl-CoA + Pyruvate + H2O <=> (R)-2-Methylmalate + CoA (R07399, EC 2.3.3.21). Catalysed by (R)-citramalate synthase: A3BBH6_07930.
(2) (R)-2-Methylmalate <=> 2-Methylmaleate. (R)-2-Methylmalate <=> 2-Methylmaleate + H2O (R03896, EC 4.2.1.35). Catalysed by 3-isopropylmalate/(R)-2-methylmalate dehydratase large subunit: leuC (A3BBH6_07910); 3-isopropylmalate/(R)-2-methylmalate dehydratase small subunit: A3BBH6_07920.
(3) 2-Methylmaleate <=> D-erythro-3-Methylmalate. 2-Methylmaleate + H2O <=> D-erythro-3-Methylmalate (R03898, EC 4.2.1.35). Catalysed by 3-isopropylmalate/(R)-2-methylmalate dehydratase large subunit: leuC; 3-isopropylmalate/(R)-2-methylmalate dehydratase small subunit: A3BBH6_07920.
(4) D-erythro-3-Methylmalate <=> 2-Oxobutanoate. 2-Oxobutanoate + CO2 + NADH + H+ <=> D-erythro-3-Methylmalate + NAD+ (R00994, EC 1.1.1.85). Catalysed by 3-isopropylmalate dehydrogenase: leuB (A3BBH6_07940).

[Glycine cleavage system (module M00621, complete in this genome)]
(1) Glycine + Lipoylprotein <=> [Protein]-S8-aminomethyldihydrolipoyllysine + CO2 (R03425, EC 1.4.4.2). Catalysed by glycine cleavage system P protein (glycine dehydrogenase): gcvP (A3BBH6_17590).
(2) [Protein]-S8-aminomethyldihydrolipoyllysine + Tetrahydrofolate <=> Dihydrolipoylprotein + 5,10-Methylenetetrahydrofolate + Ammonia (R04125, EC 2.1.2.10). Catalysed by glycine cleavage system T protein (aminomethyltransferase): gcvT (A3BBH6_07340).
(3) Dihydrolipoylprotein <=> Lipoylprotein. Dihydrolipoylprotein + NAD+ <=> Lipoylprotein + NADH + H+ (R03815, EC 1.8.1.4). Catalysed by dihydrolipoyl dehydrogenase: lpdA2 (A3BBH6_29070).
(4) From the substrate of step 2: Glycine + Tetrahydrofolate <=> Ammonia + 5,10-Methylenetetrahydrofolate. Glycine + Tetrahydrofolate + NAD+ <=> 5,10-Methylenetetrahydrofolate + Ammonia + CO2 + NADH + H+ (R01221, EC 1.4.1.27). Catalysed by glycine cleavage system P protein (glycine dehydrogenase): gcvP; dihydrolipoyl dehydrogenase: lpdA2; glycine cleavage system T protein (aminomethyltransferase): gcvT; glycine cleavage system H protein: gcvH (A3BBH6_18200).

[Leucine biosynthesis, 2-oxoisovalerate => 2-oxoisocaproate (module M00432, complete in this genome)]
(1) 3-Methyl-2-oxobutanoic acid + Acetyl-CoA <=> alpha-Isopropylmalate. alpha-Isopropylmalate + CoA <=> Acetyl-CoA + 3-Methyl-2-oxobutanoic acid + H2O (R01213, EC 2.3.3.13). Catalysed by 2-isopropylmalate synthase: leuA (A3BBH6_07900).
(2) alpha-Isopropylmalate => (2R,3S)-3-Isopropylmalate. alpha-Isopropylmalate <=> 2-Isopropylmaleate + H2O (R03968, EC 4.2.1.33). Catalysed by 3-isopropylmalate/(R)-2-methylmalate dehydratase large subunit: leuC; 3-isopropylmalate/(R)-2-methylmalate dehydratase small subunit: A3BBH6_07920. Then: (2R,3S)-3-Isopropylmalate <=> 2-Isopropylmaleate + H2O (R04001, EC 4.2.1.33). Catalysed by 3-isopropylmalate/(R)-2-methylmalate dehydratase large subunit: leuC; 3-isopropylmalate/(R)-2-methylmalate dehydratase small subunit: A3BBH6_07920.
(3) (2R,3S)-3-Isopropylmalate <=> 4-Methyl-2-oxopentanoate. (2R,3S)-3-Isopropylmalate + NAD+ <=> (2S)-2-Isopropyl-3-oxosuccinate + NADH + H+ (R04426, EC 1.1.1.85). Catalysed by 3-isopropylmalate dehydrogenase: leuB. Then: 4-Methyl-2-oxopentanoate + CO2 <=> (2S)-2-Isopropyl-3-oxosuccinate (R01652). Non-enzymatic.

[Pyruvate oxidation, pyruvate => acetyl-CoA (module M00307, complete in this genome)]
(1) Pyruvate + Thiamin diphosphate => 2-(alpha-Hydroxyethyl)thiamine diphosphate. Pyruvate + Thiamin diphosphate <=> 2-(alpha-Hydroxyethyl)thiamine diphosphate + CO2 (R00014, EC 2.2.1.6). Catalysed by acetolactate synthase I/II/III large subunit: A3BBH6_07980; acetolactate synthase I/III small subunit: ilvH.
(2) 2-(alpha-Hydroxyethyl)thiamine diphosphate + Enzyme N6-(lipoyl)lysine => [Dihydrolipoyllysine-residue acetyltransferase] S-acetyldihydrolipoyllysine + Thiamin diphosphate. Reaction R03270. No gene is listed for this step.
(3) [Dihydrolipoyllysine-residue acetyltransferase] S-acetyldihydrolipoyllysine => Acetyl-CoA + Enzyme N6-(dihydrolipoyl)lysine. Reaction R02569. No gene is listed for this step.
- Alternative to steps 1-3: Pyruvate <=> Acetyl-CoA. Pyruvate + CoA + NAD+ <=> Acetyl-CoA + CO2 + NADH + H+ (R00209, EC 1.2.1.104). Catalysed by dihydrolipoyl dehydrogenase: lpdA2. Alternatively: 2 Reduced ferredoxin + Acetyl-CoA + CO2 + 2 H+ <=> 2 Oxidized ferredoxin + Pyruvate + CoA (R01196, EC 1.2.7.1, 1.2.7.11). Catalysed by 2-oxoglutarate/2-oxoacid ferredoxin oxidoreductase subunit alpha: A3BBH6_23570, A3BBH6_28910; 2-oxoglutarate/2-oxoacid ferredoxin oxidoreductase subunit beta: A3BBH6_23560, A3BBH6_28900; pyruvate-ferredoxin/flavodoxin oxidoreductase: A3BBH6_22210. Alternatively: Pyruvate + CoA + Oxidized flavodoxin <=> Acetyl-CoA + CO2 + Reduced flavodoxin (R10866, EC 1.2.8.1). Catalysed by pyruvate-ferredoxin/flavodoxin oxidoreductase: A3BBH6_22210.
(4) Enzyme N6-(dihydrolipoyl)lysine <=> Enzyme N6-(lipoyl)lysine. Enzyme N6-(dihydrolipoyl)lysine + NAD+ <=> Enzyme N6-(lipoyl)lysine + NADH + H+ (R07618, EC 1.8.1.4). Catalysed by dihydrolipoyl dehydrogenase: lpdA2.

[dTDP-L-Rha biosynthesis, Glc-1P => dTDP-L-Rha (module M00793, complete in this genome)]
(1) D-Glucose 1-phosphate <=> dTDP-glucose. dTTP + D-Glucose 1-phosphate <=> Diphosphate + dTDP-glucose (R02328, EC 2.7.7.24). Catalysed by glucose-1-phosphate thymidylyltransferase: A3BBH6_13930, A3BBH6_26740.
(2) dTDP-glucose <=> dTDP-4-oxo-6-deoxy-D-glucose. dTDP-glucose <=> dTDP-4-oxo-6-deoxy-D-glucose + H2O (R06513, EC 4.2.1.46). Catalysed by dTDP-glucose 4,6-dehydratase: A3BBH6_13970, A3BBH6_26700.
(3) dTDP-4-oxo-6-deoxy-D-glucose <=> dTDP-4-dehydro-beta-L-rhamnose (R06514, EC 5.1.3.13). Catalysed by dTDP-4-dehydrorhamnose 3,5-epimerase: A3BBH6_13940, A3BBH6_26730.
(4) dTDP-4-dehydro-beta-L-rhamnose <=> dTDP-L-rhamnose. dTDP-L-rhamnose + NADP+ <=> dTDP-4-dehydro-beta-L-rhamnose + NADPH + H+ (R02777, EC 1.1.1.133). Catalysed by dTDP-4-dehydrorhamnose reductase: A3BBH6_13950, A3BBH6_26720.

[Lipoic acid biosynthesis, plants and bacteria, octanoyl-ACP => dihydrolipoyl-E2/H (module M00881, complete in this genome)]
(1) Octanoyl-[acp] <=> [Lipoyl-carrier protein E2]-N6-octanoyl-L-lysine. Octanoyl-[acp] + Lipoyl-carrier protein E2 <=> [Lipoyl-carrier protein E2]-N6-octanoyl-L-lysine + Acyl-carrier protein (R12427, EC 2.3.1.181). Catalysed by lipoyl(octanoyl) transferase: A3BBH6_12640.
(2) [Lipoyl-carrier protein E2]-N6-octanoyl-L-lysine <=> Enzyme N6-(dihydrolipoyl)lysine. [Lipoyl-carrier protein E2]-N6-octanoyl-L-lysine + [Fe-S] cluster scaffold protein carrying a [4Fe-4S]2+ cluster + 2 S-Adenosyl-L-methionine + 2 Reduced [2Fe-2S] ferredoxin + 8 H+ <=> Enzyme N6-(dihydrolipoyl)lysine + [Fe-S] cluster scaffold protein + 2 Hydrogen sulfide + 4 Fe2+ + 2 L-Methionine + 2 5'-Deoxyadenosine + 2 Oxidized [2Fe-2S] ferredoxin (R12423, EC 2.8.1.8). Catalysed by lipoyl synthase: lipA (A3BBH6_12630).
(3) From the substrate of step 1: Octanoyl-[acp] <=> [Glycine cleavage system H]-N6-octanoyl-L-lysine. Octanoyl-[acp] + Glycine cleavage system H <=> [Glycine cleavage system H]-N6-octanoyl-L-lysine + Acyl-carrier protein (R12428, EC 2.3.1.181). Catalysed by lipoyl(octanoyl) transferase: A3BBH6_12640.
(4) [Glycine cleavage system H]-N6-octanoyl-L-lysine <=> Dihydrolipoylprotein. [Glycine cleavage system H]-N6-octanoyl-L-lysine + [Fe-S] cluster scaffold protein carrying a [4Fe-4S]2+ cluster + 2 S-Adenosyl-L-methionine + 2 Reduced [2Fe-2S] ferredoxin + 8 H+ <=> Dihydrolipoylprotein + [Fe-S] cluster scaffold protein + 2 Hydrogen sulfide + 4 Fe2+ + 2 L-Methionine + 2 5'-Deoxyadenosine + 2 Oxidized [2Fe-2S] ferredoxin (R12424, EC 2.8.1.8). Catalysed by lipoyl synthase: lipA.

[Serine biosynthesis, glycerate-3P => serine (module M00020, complete in this genome)]
(1) 3-Phospho-D-glycerate <=> 3-Phosphonooxypyruvate. 3-Phospho-D-glycerate + NAD+ <=> 3-Phosphonooxypyruvate + NADH + H+ (R01513, EC 1.1.1.95). Catalysed by D-3-phosphoglycerate dehydrogenase / 2-oxoglutarate reductase: A3BBH6_28940.
(2) 3-Phosphonooxypyruvate <=> O-Phospho-L-serine. O-Phospho-L-serine + 2-Oxoglutarate <=> 3-Phosphonooxypyruvate + L-Glutamate (R04173, EC 2.6.1.52). Catalysed by phosphoserine aminotransferase: serC (A3BBH6_28950).
(3) O-Phospho-L-serine <=> L-Serine. O-Phospho-L-serine + H2O <=> L-Serine + Orthophosphate (R00582, EC 3.1.3.3). Catalysed by phosphoserine phosphatase: A3BBH6_00290.

[Proline biosynthesis, glutamate => proline (module M00015, complete in this genome)]
(1) L-Glutamate <=> L-Glutamyl 5-phosphate. ATP + L-Glutamate <=> ADP + L-Glutamyl 5-phosphate (R00239, EC 2.7.2.11). Catalysed by glutamate 5-kinase: proB (A3BBH6_22690).
(2) L-Glutamyl 5-phosphate <=> L-Glutamate 5-semialdehyde. L-Glutamate 5-semialdehyde + Orthophosphate + NADP+ <=> L-Glutamyl 5-phosphate + NADPH + H+ (R03313, EC 1.2.1.41). Catalysed by glutamate-5-semialdehyde dehydrogenase: proA (A3BBH6_22680).
(3) L-Glutamate 5-semialdehyde <=> (S)-1-Pyrroline-5-carboxylate. L-Glutamate 5-semialdehyde <=> (S)-1-Pyrroline-5-carboxylate + H2O (R03314). Non-enzymatic.
(4) (S)-1-Pyrroline-5-carboxylate <=> L-Proline. L-Proline + NADP+ <=> (S)-1-Pyrroline-5-carboxylate + NADPH + H+ (R01251, EC 1.5.1.2). Catalysed by pyrroline-5-carboxylate reductase: proC (A3BBH6_29020).

[Phosphatidylethanolamine (PE) biosynthesis, PA => PS => PE (module M00093, complete in this genome)]
(1) Phosphatidate <=> CDP-diacylglycerol. CTP + Phosphatidate <=> Diphosphate + CDP-diacylglycerol (R01799, EC 2.7.7.41). Catalysed by phosphatidate cytidylyltransferase: A3BBH6_02930.
(2) CDP-diacylglycerol <=> Phosphatidylserine. CDP-diacylglycerol + L-Serine <=> CMP + Phosphatidylserine (R01800, EC 2.7.8.8). Catalysed by CDP-diacylglycerol---serine O-phosphatidyltransferase: A3BBH6_03550.
(3) Phosphatidylserine <=> Phosphatidylethanolamine. Phosphatidylserine <=> Phosphatidylethanolamine + CO2 (R02055, EC 4.1.1.65). Catalysed by phosphatidylserine decarboxylase: psd (A3BBH6_02920).

[GDP-Man biosynthesis, Fru-6P => GDP-Man (module M01000, complete in this genome)]
(1) D-Fructose 6-phosphate <=> D-Mannose 6-phosphate. D-Mannose 6-phosphate <=> D-Fructose 6-phosphate (R00772, EC 5.3.1.8). Catalysed by mannose-6-phosphate isomerase: A3BBH6_02100.
(2) D-Mannose 6-phosphate <=> D-Mannose 1-phosphate (R01818, EC 5.4.2.8). Catalysed by phosphomannomutase: A3BBH6_27590.
(3) D-Mannose 1-phosphate <=> GDP-mannose. GTP + D-Mannose 1-phosphate <=> Diphosphate + GDP-mannose (R00885, EC 2.7.7.13). Catalysed by mannose-1-phosphate guanylyltransferase: A3BBH6_03560.

[CAM (Crassulacean acid metabolism), light (module M00169, complete in this genome)]
(1) (S)-Malate <=> Pyruvate + CO2. (S)-Malate + NADP+ <=> Pyruvate + CO2 + NADPH + H+ (R00216, EC 1.1.1.40). Catalysed by malate dehydrogenase (oxaloacetate-decarboxylating)(NADP+): A3BBH6_02530.
(2) Pyruvate <=> Phosphoenolpyruvate. ATP + Pyruvate + Orthophosphate <=> AMP + Phosphoenolpyruvate + Diphosphate (R00206, EC 2.7.9.1). Catalysed by pyruvate, orthophosphate dikinase: A3BBH6_21920.

[Glycogen degradation, glycogen => glucose-6P (module M00855, complete in this genome)]
(1) Starch <=> D-Glucose 1-phosphate. Starch + Orthophosphate <=> Amylose + D-Glucose 1-phosphate (R02111, EC 2.4.1.1). Catalysed by 4-alpha-glucanotransferase: A3BBH6_03600; pullulanase: A3BBH6_09140; glycogen phosphorylase/synthase: A3BBH6_15250.
(2) D-Glucose 1-phosphate <=> D-Glucose 6-phosphate (R08639, EC 5.4.2.2). Catalysed by phosphoglucomutase: A3BBH6_29230.

[KDO2-lipid A biosynthesis, Raetz pathway, LpxL-LpxM type (module M00060, partly present)]
(1) UDP-N-acetyl-alpha-D-glucosamine <=> UDP-3-O-(3-hydroxytetradecanoyl)-N-acetylglucosamine. (3R)-3-Hydroxytetradecanoyl-[acyl-carrier protein] + UDP-N-acetyl-alpha-D-glucosamine <=> Acyl-carrier protein + UDP-3-O-(3-hydroxytetradecanoyl)-N-acetylglucosamine (R04567, EC 2.3.1.129). Catalysed by UDP-N-acetylglucosamine acyltransferase: A3BBH6_23100.
(2) UDP-3-O-(3-hydroxytetradecanoyl)-N-acetylglucosamine <=> UDP-3-O-(3-hydroxytetradecanoyl)-D-glucosamine. UDP-3-O-(3-hydroxytetradecanoyl)-N-acetylglucosamine + H2O <=> UDP-3-O-(3-hydroxytetradecanoyl)-D-glucosamine + Acetate (R04587, EC 3.5.1.108). Catalysed by UDP-3-O-[3-hydroxymyristoyl] N-acetylglucosamine deacetylase / 3-hydroxyacyl-[acyl-carrier-protein] dehydratase: A3BBH6_23110.
(3) UDP-3-O-(3-hydroxytetradecanoyl)-D-glucosamine <=> UDP-2,3-bis(3-hydroxytetradecanoyl)glucosamine. UDP-3-O-(3-hydroxytetradecanoyl)-D-glucosamine + (3R)-3-Hydroxytetradecanoyl-[acyl-carrier protein] <=> UDP-2,3-bis(3-hydroxytetradecanoyl)glucosamine + Acyl-carrier protein (R04550, EC 2.3.1.191). Catalysed by UDP-3-O-[3-hydroxymyristoyl] glucosamine N-acyltransferase: lpxD (A3BBH6_19720).
(4) UDP-2,3-bis(3-hydroxytetradecanoyl)glucosamine <=> Lipid X. UDP-2,3-bis(3-hydroxytetradecanoyl)glucosamine + H2O <=> UMP + Lipid X (R04549, EC 3.6.1.54). Catalysed by UDP-2,3-diacylglucosamine hydrolase: lpxH (A3BBH6_05140).
(5) UDP-2,3-bis(3-hydroxytetradecanoyl)glucosamine + Lipid X <=> Lipid A disaccharide. UDP-2,3-bis(3-hydroxytetradecanoyl)glucosamine + Lipid X <=> UDP + Lipid A disaccharide (R04606, EC 2.4.1.182). Catalysed by lipid-A-disaccharide synthase: lpxB (A3BBH6_10440).
(6) Lipid A disaccharide <=> 2,3,2'3'-Tetrakis(3-hydroxytetradecanoyl)-D-glucosaminyl-1,6-beta-D-glucosamine 1,4'-bisphosphate. ATP + Lipid A disaccharide <=> ADP + 2,3,2'3'-Tetrakis(3-hydroxytetradecanoyl)-D-glucosaminyl-1,6-beta-D-glucosamine 1,4'-bisphosphate (R04657, EC 2.7.1.130). Catalysed by tetraacyldisaccharide 4'-kinase: lpxK (A3BBH6_02760).
(7) 2,3,2'3'-Tetrakis(3-hydroxytetradecanoyl)-D-glucosaminyl-1,6-beta-D-glucosamine 1,4'-bisphosphate <=> 3-Deoxy-D-manno-octulosonyl-lipid IV(A). 2,3,2'3'-Tetrakis(3-hydroxytetradecanoyl)-D-glucosaminyl-1,6-beta-D-glucosamine 1,4'-bisphosphate + CMP-3-deoxy-D-manno-octulosonate <=> 3-Deoxy-D-manno-octulosonyl-lipid IV(A) + CMP (R04658, EC 2.4.99.12). Catalysed by 3-deoxy-D-manno-octulosonic-acid transferase: A3BBH6_21780.
(8) 3-Deoxy-D-manno-octulosonyl-lipid IV(A) <=> KDO2-lipid IVA. 3-Deoxy-D-manno-octulosonyl-lipid IV(A) + CMP-3-deoxy-D-manno-octulosonate <=> KDO2-lipid IVA + CMP (R05074, EC 2.4.99.13). Catalysed by 3-deoxy-D-manno-octulosonic-acid transferase: A3BBH6_21780.
(9) KDO2-lipid IVA <=> Lauroyl-KDO2-lipid IV(A). Dodecanoyl-[acyl-carrier protein] + KDO2-lipid IVA <=> Lauroyl-KDO2-lipid IV(A) + Acyl-carrier protein (R05146, EC 2.3.1.241). Catalysed by Kdo2-lipid IVA lauroyltransferase/acyltransferase: A3BBH6_01320.
(10) Lauroyl-KDO2-lipid IV(A) <=> KDO2-lipid A. Reaction R05075. No gene is listed for this step.

[Lysine biosynthesis, succinyl-DAP pathway, aspartate => lysine (module M00016, partly present)]
(1) L-Aspartate <=> 4-Phospho-L-aspartate. Reaction R00480 (lysC), as in step 1 of module M00527.
(2) 4-Phospho-L-aspartate <=> L-Aspartate 4-semialdehyde. Reaction R02291 (asd), as in step 2 of module M00527.
(3) L-Aspartate 4-semialdehyde <=> (2S,4S)-4-Hydroxy-2,3,4,5-tetrahydrodipicolinate. Reaction R10147 (dapA), as in step 3 of module M00527.
(4) (2S,4S)-4-Hydroxy-2,3,4,5-tetrahydrodipicolinate <=> 2,3,4,5-Tetrahydrodipicolinate. Reaction R04198 (dapB), as in step 4 of module M00527. Alternatively: Reaction R04199 (dapB), as in step 4 of module M00527.
(5) 2,3,4,5-Tetrahydrodipicolinate <=> N-Succinyl-2-L-amino-6-oxoheptanedioate. Succinyl-CoA + 2,3,4,5-Tetrahydrodipicolinate + H2O <=> CoA + N-Succinyl-2-L-amino-6-oxoheptanedioate (R04365, EC 2.3.1.117). Catalysed by 2,3,4,5-tetrahydropyridine-2,6-dicarboxylate N-succinyltransferase: dapD (A3BBH6_18250).
(6) N-Succinyl-2-L-amino-6-oxoheptanedioate <=> N-Succinyl-LL-2,6-diaminoheptanedioate. N-Succinyl-LL-2,6-diaminoheptanedioate + 2-Oxoglutarate <=> N-Succinyl-2-L-amino-6-oxoheptanedioate + L-Glutamate (R04475, EC 2.6.1.17). Catalysed by acetylornithine/N-succinyldiaminopimelate aminotransferase: argD_1 (A3BBH6_09880).
(7) N-Succinyl-LL-2,6-diaminoheptanedioate <=> LL-2,6-Diaminoheptanedioate. Reaction R02734. No gene is listed for this step.
(8) LL-2,6-Diaminoheptanedioate <=> meso-2,6-Diaminoheptanedioate. Reaction R02735 (dapF), as in step 6 of module M00527.
(9) meso-2,6-Diaminoheptanedioate <=> L-Lysine. Reaction R00451 (lysA), as in step 7 of module M00527.

[De novo pyrimidine biosynthesis, glutamine (+ PRPP) => UMP (module M00051, partly present)]
(1) L-Glutamine <=> Carbamoyl phosphate. 2 ATP + L-Glutamine + HCO3- + H2O <=> 2 ADP + Orthophosphate + L-Glutamate + Carbamoyl phosphate (R00575, EC 6.3.5.5). Catalysed by carbamoyl-phosphate synthase large subunit: pyrAB (A3BBH6_04210); carbamoyl-phosphate synthase small subunit: carA (A3BBH6_04220).
(2) Carbamoyl phosphate <=> N-Carbamoyl-L-aspartate. Carbamoyl phosphate + L-Aspartate <=> Orthophosphate + N-Carbamoyl-L-aspartate (R01397, EC 2.1.3.2). Catalysed by aspartate carbamoyltransferase catalytic subunit: pyrB (A3BBH6_04140).
(3) N-Carbamoyl-L-aspartate <=> (S)-Dihydroorotate. (S)-Dihydroorotate + H2O <=> N-Carbamoyl-L-aspartate (R01993, EC 3.5.2.3). Catalysed by dihydroorotase: pyrC (A3BBH6_04230).
(4) (S)-Dihydroorotate <=> Orotate. (S)-Dihydroorotate + Fumarate <=> Orotate + Succinate (R01867, EC 1.3.98.1). Catalysed by dihydroorotate dehydrogenase (fumarate): A3BBH6_07330. Alternatively: (S)-Dihydroorotate + Quinone <=> Orotate + Hydroquinone (R01868, EC 1.3.5.2). Catalysed by dihydroorotate dehydrogenase: pyrD (A3BBH6_07080). Alternatively: (S)-Dihydroorotate + NAD+ <=> Orotate + H+ + NADH (R01869, EC 1.3.1.14). Catalysed by dihydroorotate dehydrogenase electron transfer subunit: pyrK (A3BBH6_04200); dihydroorotate dehydrogenase (NAD+) catalytic subunit: pyrDB (A3BBH6_04190).
(5) Orotate + 5-Phospho-alpha-D-ribose 1-diphosphate <=> Orotidine 5'-phosphate. Orotidine 5'-phosphate + Diphosphate <=> Orotate + 5-Phospho-alpha-D-ribose 1-diphosphate (R01870, EC 2.4.2.10). Catalysed by orotate phosphoribosyltransferase: pyrE (A3BBH6_04150).
(6) Orotidine 5'-phosphate <=> UMP. Orotidine 5'-phosphate <=> UMP + CO2 (R00965, EC 4.1.1.23). Catalysed by orotidine-5'-phosphate decarboxylase: pyrF (A3BBH6_04180).

[Methionine biosynthesis, aspartate => homoserine => methionine (module M00017, partly present)]
(1) L-Aspartate <=> 4-Phospho-L-aspartate. Reaction R00480 (lysC), as in step 1 of module M00527.
(2) 4-Phospho-L-aspartate <=> L-Aspartate 4-semialdehyde. Reaction R02291 (asd), as in step 2 of module M00527.
(3) L-Aspartate 4-semialdehyde <=> L-Homoserine. Reaction R01773 (A3BBH6_28640), as in step 3 of module M00018. Alternatively: Reaction R01775 (A3BBH6_28640), as in step 3 of module M00018.
(4) L-Homoserine <=> O-Succinyl-L-homoserine. Succinyl-CoA + L-Homoserine <=> CoA + O-Succinyl-L-homoserine (R01777, EC 2.3.1.46). Catalysed by homoserine O-acetyltransferase/O-succinyltransferase: metX (A3BBH6_28630).
(5) O-Succinyl-L-homoserine <=> L-Cystathionine. Reaction R03260. No gene is listed for this step.
(6) From the product of step 3: L-Homoserine <=> O-Phospho-L-homoserine. Reaction R01771 (thrB), as in step 4 of module M00018.
(7) O-Phospho-L-homoserine <=> L-Cystathionine. Reaction R13363. No gene is listed for this step.
(8) L-Cystathionine <=> L-Homocysteine. L-Cystathionine + H2O <=> L-Homocysteine + Ammonia + Pyruvate (R01286, EC 4.4.1.13). Catalysed by cysteine-S-conjugate beta-lyase: A3BBH6_26950.
(9) L-Homocysteine <=> L-Methionine. 5-Methyltetrahydrofolate + L-Homocysteine <=> Tetrahydrofolate + L-Methionine (R00946, EC 2.1.1.13). Catalysed by 5-methyltetrahydrofolate--homocysteine methyltransferase: metH (A3BBH6_19970).

[C5 isoprenoid biosynthesis, non-mevalonate pathway (module M00096, partly present)]
(1) D-Glyceraldehyde 3-phosphate + Pyruvate <=> 1-Deoxy-D-xylulose 5-phosphate. Pyruvate + D-Glyceraldehyde 3-phosphate <=> 1-Deoxy-D-xylulose 5-phosphate + CO2 (R05636, EC 2.2.1.7). Catalysed by 1-deoxy-D-xylulose-5-phosphate synthase: dxs (A3BBH6_15330).
(2) 1-Deoxy-D-xylulose 5-phosphate <=> 2-C-Methyl-D-erythritol 4-phosphate. 2-C-Methyl-D-erythritol 4-phosphate + NADP+ <=> 1-Deoxy-D-xylulose 5-phosphate + NADPH + H+ (R05688, EC 1.1.1.267). Catalysed by 1-deoxy-D-xylulose-5-phosphate reductoisomerase: dxr (A3BBH6_24320).
(3) 2-C-Methyl-D-erythritol 4-phosphate <=> 4-(Cytidine 5'-diphospho)-2-C-methyl-D-erythritol. 2-C-Methyl-D-erythritol 4-phosphate + CTP <=> 4-(Cytidine 5'-diphospho)-2-C-methyl-D-erythritol + Diphosphate (R05633, EC 2.7.7.60). Catalysed by 2-C-methyl-D-erythritol 4-phosphate cytidylyltransferase: ispD (A3BBH6_02790).
(4) 4-(Cytidine 5'-diphospho)-2-C-methyl-D-erythritol <=> 2-Phospho-4-(cytidine 5'-diphospho)-2-C-methyl-D-erythritol. 4-(Cytidine 5'-diphospho)-2-C-methyl-D-erythritol + ATP <=> 2-Phospho-4-(cytidine 5'-diphospho)-2-C-methyl-D-erythritol + ADP (R05634, EC 2.7.1.148). Catalysed by 4-diphosphocytidyl-2-C-methyl-D-erythritol kinase: ispE (A3BBH6_02620).
(5) 2-Phospho-4-(cytidine 5'-diphospho)-2-C-methyl-D-erythritol <=> 2-C-Methyl-D-erythritol 2,4-cyclodiphosphate. 2-Phospho-4-(cytidine 5'-diphospho)-2-C-methyl-D-erythritol <=> 2-C-Methyl-D-erythritol 2,4-cyclodiphosphate + CMP (R05637, EC 4.6.1.12). Catalysed by 2-C-methyl-D-erythritol 2,4-cyclodiphosphate synthase: ispF (A3BBH6_00440).
(6) 2-C-Methyl-D-erythritol 2,4-cyclodiphosphate <=> 1-Hydroxy-2-methyl-2-butenyl 4-diphosphate. 2-C-Methyl-D-erythritol 2,4-cyclodiphosphate + 2 Reduced ferredoxin <=> 1-Hydroxy-2-methyl-2-butenyl 4-diphosphate + H2O + 2 Oxidized ferredoxin (R08689, EC 1.17.7.1). Catalysed by (E)-4-hydroxy-3-methylbut-2-enyl-diphosphate synthase: A3BBH6_15000. Alternatively: 1-Hydroxy-2-methyl-2-butenyl 4-diphosphate + H2O + Oxidized flavodoxin <=> 2-C-Methyl-D-erythritol 2,4-cyclodiphosphate + Reduced flavodoxin (R10859, EC 1.17.7.3). Catalysed by (E)-4-hydroxy-3-methylbut-2-enyl-diphosphate synthase: A3BBH6_15000.
(7) 1-Hydroxy-2-methyl-2-butenyl 4-diphosphate <=> Isopentenyl diphosphate. 1-Hydroxy-2-methyl-2-butenyl 4-diphosphate + 2 Reduced ferredoxin + 2 H+ <=> Isopentenyl diphosphate + 2 Oxidized ferredoxin + H2O (R05884, EC 1.17.7.4). Catalysed by 4-hydroxy-3-methylbut-2-en-1-yl diphosphate reductase: ispH (A3BBH6_14360).
(8) Isopentenyl diphosphate <=> Dimethylallyl diphosphate. Reaction R01123. No gene is listed for this step.

[Reductive citrate cycle (Arnon-Buchanan cycle) (module M00173, partly present)]
(1) Acetyl-CoA <=> Pyruvate. Reaction R01196 (A3BBH6_23570, A3BBH6_28910, A3BBH6_23560, A3BBH6_28900, A3BBH6_22210), as in the alternative to steps 1-3 of module M00307. Alternatively: Reaction R10866 (A3BBH6_22210), as in the alternative to steps 1-3 of module M00307.
(2) Pyruvate <=> Phosphoenolpyruvate. Reaction R00206 (A3BBH6_21920), as in step 2 of module M00169.
(3) Phosphoenolpyruvate <=> Oxaloacetate. Reaction R00345. No gene is listed for this step.
- Alternative to steps 2-3: Pyruvate <=> Oxaloacetate. ATP + Pyruvate + HCO3- <=> ADP + Orthophosphate + Oxaloacetate (R00344, EC 6.4.1.1). Catalysed by pyruvate carboxylase subunit B: oadA (A3BBH6_26290).
(4) Oxaloacetate <=> (S)-Malate. (S)-Malate + NAD+ <=> Oxaloacetate + NADH + H+ (R00342, EC 1.1.1.37). Catalysed by malate dehydrogenase: A3BBH6_16240, mdh (A3BBH6_18190).
(5) (S)-Malate <=> Fumarate. (S)-Malate <=> Fumarate + H2O (R01082, EC 4.2.1.2). Catalysed by fumarate hydratase, class I: fumB (A3BBH6_16200).
(6) Fumarate <=> Succinate. Quinone + Succinate <=> Hydroquinone + Fumarate (R02164, EC 1.3.5.1). Catalysed by succinate dehydrogenase flavoprotein subunit: A3BBH6_04830; succinate dehydrogenase iron-sulfur subunit: A3BBH6_04840; succinate dehydrogenase cytochrome b subunit: A3BBH6_04820.
(7) Succinate <=> Succinyl-CoA. Reaction R00405. No gene is listed for this step.
(8) Succinyl-CoA <=> 2-Oxoglutarate. 2 Reduced ferredoxin + Succinyl-CoA + CO2 + 2 H+ <=> 2 Oxidized ferredoxin + 2-Oxoglutarate + CoA (R01197, EC 1.2.7.11, 1.2.7.3). Catalysed by 2-oxoglutarate/2-oxoacid ferredoxin oxidoreductase subunit alpha: A3BBH6_23570, A3BBH6_28910; 2-oxoglutarate/2-oxoacid ferredoxin oxidoreductase subunit beta: A3BBH6_23560, A3BBH6_28900; 2-oxoglutarate ferredoxin oxidoreductase subunit delta: A3BBH6_28920; 2-oxoglutarate ferredoxin oxidoreductase subunit gamma: A3BBH6_28890.
(9) 2-Oxoglutarate <=> Isocitrate. Reaction R00267. No gene is listed for this step.
(10) Isocitrate <=> cis-Aconitate. Reaction R01900. No gene is listed for this step.
(11) cis-Aconitate <=> Citrate. Reaction R01325. No gene is listed for this step.
(12) Citrate <=> (3S)-Citryl-CoA. Reaction R01322. No gene is listed for this step.
(13) (3S)-Citryl-CoA <=> Oxaloacetate + Acetyl-CoA. Reaction R00354. No gene is listed for this step.

[Pimeloyl-ACP biosynthesis, BioC-BioH pathway, malonyl-ACP => pimeloyl-ACP (module M00572, partly present)]
(1) Malonyl-[acyl-carrier protein] <=> Malonyl-[acp] methyl ester. Reaction R09543. No gene is listed for this step.
(2) Malonyl-[acp] methyl ester <=> 3-Ketoglutaryl-[acp] methyl ester. Malonyl-[acp] methyl ester + Malonyl-[acyl-carrier protein] <=> 3-Ketoglutaryl-[acp] methyl ester + CO2 + Acyl-carrier protein (R10115, EC 2.3.1.179, 2.3.1.41). Catalysed by 3-oxoacyl-[acyl-carrier-protein] synthase I: fabB, A3BBH6_12050, A3BBH6_12060; 3-oxoacyl-[acyl-carrier-protein] synthase II: fabF.
(3) 3-Ketoglutaryl-[acp] methyl ester <=> 3-Hydroxyglutaryl-[acp] methyl ester. 3-Ketoglutaryl-[acp] methyl ester + NADPH + H+ <=> 3-Hydroxyglutaryl-[acp] methyl ester + NADP+ (R10116, EC 1.1.1.100). Catalysed by 3-oxoacyl-[acyl-carrier protein] reductase: A3BBH6_11980, A3BBH6_27280.
(4) 3-Hydroxyglutaryl-[acp] methyl ester <=> Enoylglutaryl-[acp] methyl ester. 3-Hydroxyglutaryl-[acp] methyl ester <=> Enoylglutaryl-[acp] methyl ester + H2O (R10117, EC 4.2.1.59). Catalysed by 3-hydroxyacyl-[acyl-carrier-protein] dehydratase: A3BBH6_12100.
(5) Enoylglutaryl-[acp] methyl ester <=> Glutaryl-[acp] methyl ester. Enoylglutaryl-[acp] methyl ester + NADPH + H+ <=> Glutaryl-[acp] methyl ester + NADP+ (R10118, EC 1.3.1.10). Catalysed by enoyl-[acyl-carrier protein] reductase I: A3BBH6_05270.
(6) Glutaryl-[acp] methyl ester <=> 3-Ketopimeloyl-[acp] methyl ester. Glutaryl-[acp] methyl ester + Malonyl-[acyl-carrier protein] <=> 3-Ketopimeloyl-[acp] methyl ester + CO2 + Acyl-carrier protein (R10119, EC 2.3.1.179, 2.3.1.41). Catalysed by 3-oxoacyl-[acyl-carrier-protein] synthase I: fabB, A3BBH6_12050, A3BBH6_12060; 3-oxoacyl-[acyl-carrier-protein] synthase II: fabF.
(7) 3-Ketopimeloyl-[acp] methyl ester <=> 3-Hydroxypimeloyl-[acp] methyl ester. 3-Ketopimeloyl-[acp] methyl ester + NADPH + H+ <=> 3-Hydroxypimeloyl-[acp] methyl ester + NADP+ (R10120, EC 1.1.1.100). Catalysed by 3-oxoacyl-[acyl-carrier protein] reductase: A3BBH6_11980, A3BBH6_27280.
(8) 3-Hydroxypimeloyl-[acp] methyl ester <=> Enoylpimeloyl-[acp] methyl ester. 3-Hydroxypimeloyl-[acp] methyl ester <=> Enoylpimeloyl-[acp] methyl ester + H2O (R10121, EC 4.2.1.59). Catalysed by 3-hydroxyacyl-[acyl-carrier-protein] dehydratase: A3BBH6_12100.
